Folate biosynthesis in Neisseria weaveri
Subsystem of KBase model GCF_900086555.1, a genome-scale metabolic model of Neisseria weaveri. It holds 13 reactions and 12 genes.
The model file names no subsystems; reactions are grouped by the subsystem or pathway that their identifiers have in BiGG, VMH, KEGG or MetaCyc, so a group may be only a fragment of its pathway.

reaction | equation | compartment | EC | gene rule | PMID
chorismate:L-glutamine aminotransferase | L-Glutamine + Chorismate ⇌ L-Glutamate + ADC | cytosol | 2.6.1.85 | A8Q77_RS04875 or A8Q77_RS04875 or A8Q77_RS01310 | -
7,8-dihydropteroate:L-glutamate ligase (ADP-forming) | ATP + L-Glutamate + Dihydropteroate → ADP + Phosphate + H+ + Dihydrofolate | cytosol | 6.3.2.12, 6.3.2.17 | A8Q77_RS02040 | -
Tetrahydrofolate:L-glutamate gamma-ligase (ADP-forming) | ATP + L-Glutamate + Tetrahydrofolate → ADP + Phosphate + H+ + THF-L-glutamate | cytosol | 6.3.2.17 | A8Q77_RS02040 | -
4-amino-4-deoxychorismate pyruvate-lyase | ADC → Pyruvate + H+ + ABEE | cytosol | 4.1.3.38 | A8Q77_RS01310 | -
2-amino-4-hydroxy-6-hydroxymethyl-7,8-dihydropteridine-diphosphate:4-aminobenzoate 2-amino-4-hydroxydihydropteridine-6-methenyltransferase | ABEE + 2-Amino-4-hydroxy-6-hydroxymethyl-7-8-dihydropteridinediphosphate → PPi + H+ + Dihydropteroate | cytosol | 2.5.1.15 | A8Q77_RS03830 | -
2-amino-4-hydroxy-6-hydroxymethyl-7,8-dihydropteridine:4-aminobenzoate 2-amino-4-hydroxydihydropteridine-6-methenyltransferase | ABEE + 6-hydroxymethyl dihydropterin ⇌ H2O + Dihydropteroate | cytosol | 2.5.1.15 | A8Q77_RS03830 | -
GTP 8,9-hydrolase | H2O + GTP → Formamidopyrimidine nucleoside triphosphate | cytosol | 3.5.4.16 | A8Q77_RS00515 | -
formamidopyrimidine nucleoside triphosphate amidohydrolase | H2O + Formamidopyrimidine nucleoside triphosphate ⇌ Formate + H+ + 2,5-Diaminopyrimidine nucleoside triphosphate | cytosol | 3.5.4.16 | A8Q77_RS00515 | -
2,5-Diaminopyrimidine nucleoside triphosphate mutase | 2,5-Diaminopyrimidine nucleoside triphosphate ⇌ 2,5-Diamino-6-(5'-triphosphoryl-3',4'-trihydroxy-2'-oxopentyl)- amino-4-oxopyrimidine | cytosol | 3.5.4.16 | A8Q77_RS00515 | -
2-Amino-4-hydroxy-6-(erythro-1,2,3-trihydroxypropyl) dihydropteridine triphosphate hydrolase | 2,5-Diamino-6-(5'-triphosphoryl-3',4'-trihydroxy-2'-oxopentyl)- amino-4-oxopyrimidine → H2O + 7,8-Dihydroneopterin 3'-triphosphate | cytosol | 3.5.4.16 | A8Q77_RS00515 | -
2-Amino-4-hydroxy-6-(erythro-1,2,3-trihydroxypropyl) dihydropteridine triphosphate phosphohydrolase (alkaline optimum) | 3 H2O + 7,8-Dihydroneopterin 3'-triphosphate → 3 Phosphate + 3 H+ + Dihydroneopterin | cytosol | 3.1.3.1 | A8Q77_RS06480 and A8Q77_RS06280 and A8Q77_RS05985 and A8Q77_RS02735 and A8Q77_RS02730 | -
2-amino-4-hydroxy-6-(D-erythro-1,2,3-trihydroxypropyl)-7,8-dihydropteridine glycolaldehyde-lyase | Dihydroneopterin ⇌ Glycolaldehyde + 6-hydroxymethyl dihydropterin | cytosol | 4.1.2.25 | A8Q77_RS03215 | -
ATP:2-amino-4-hydroxy-6-hydroxymethyl-7,8-dihydropteridine 6'-pyrophosphotransferase | ATP + 6-hydroxymethyl dihydropterin ⇌ AMP + H+ + 2-Amino-4-hydroxy-6-hydroxymethyl-7-8-dihydropteridinediphosphate | cytosol | 2.7.6.3 | A8Q77_RS04635 | -